Pool reactions in an organism or community that the file does not name (part 1 of 2)
Subsystem of HMR_ecModel (SysBioChalmers/EnzymeConstrained_humanModels), a genome-scale metabolic model of an organism or community that the file does not name. It holds 41 reactions.
The model file names no subsystems; reactions are grouped by the subsystem or pathway that their identifiers have in BiGG, VMH, KEGG or MetaCyc, so a group may be only a fragment of its pathway.

- 0.5 fatty acid-chylomicron pool + 0.5 fatty acid-VLDL pool → fatty acid-uptake pool in the extracellular. HMR_0011, no gene assigned.
- fatty acid-uptake pool → 0.0001 (10Z)-heptadecenoic acid + 0.0001 (11Z,14Z)-eicosadienoic acid + 0.0001 (11Z,14Z,17Z)-eicosatrienoic acid + 0.0001 (13Z)-eicosenoic acid + 0.0001 (13Z)-octadecenoic acid + 0.0001 (13Z,16Z)-docosadienoic acid + 0.0001 (4Z,7Z,10Z,13Z,16Z)-DPA + 0.0001 (6Z,9Z)-octadecadienoic acid + 0.0001 (6Z,9Z,12Z,15Z,18Z)-TPA + 0.0001 (6Z,9Z,12Z,15Z,18Z,21Z)-THA + 0.0001 (7Z)-octadecenoic acid + 0.0001 (7Z)-tetradecenoic acid + 0.0001 (9E)-tetradecenoic acid + 0.0001 (9Z,12Z,15Z,18Z)-TTA + 0.0001 (9Z,12Z,15Z,18Z,21Z)-TPA + 0.0001 10,13,16,19-docosatetraenoic acid + 0.0001 10,13,16-docosatriynoic acid + 0.0001 12,15,18,21-tetracosatetraenoic acid + 0.0001 13,16,19-docosatrienoic acid + 0.0001 7-palmitoleic acid + 0.0001 8,11-eicosadienoic acid + 0.0001 9-eicosenoic acid + 0.0001 9-heptadecylenic acid + 0.0001 adrenic acid + 0.0082 arachidonate + 0.0001 behenic acid + 0.0001 cerotic acid + 0.0001 cis-cetoleic acid + 0.0001 cis-erucic acid + 0.0001 cis-gondoic acid + 0.0001 cis-vaccenic acid + 0.0041 DHA + 0.002 dihomo-gamma-linolenate + 0.0001 DPA + 0.0001 eicosanoate + 0.0001 elaidate + 0.001 EPA + 0.0001 gamma-linolenate + 0.0001 henicosanoic acid + 0.0001 lauric acid + 0.0001 lignocerate + 0.1535 linoleate + 0.0092 linolenate + 0.0001 margaric acid + 0.0001 mead acid + 0.0338 myristic acid + 0.0001 nervonic acid + 0.0001 nonadecylic acid + 0.3837 oleate + 0.0001 omega-3-arachidonic acid + 0.3015 palmitate + 0.0522 palmitolate + 0.0001 pentadecylic acid + 0.0001 physeteric acid + 0.046 stearate + 0.0001 stearidonic acid + 0.0001 tricosanoic acid + 0.0001 tridecylic acid + 0.0001 ximenic acid in the extracellular. HMR_0012, no gene assigned.
- 0.5 bile-PC pool + 0.25 PC-LD pool + 0.25 PE-LD pool → phospholipids extracellular pool in the extracellular. HMR_0477, no gene assigned.
- 0.0001 (10Z)-heptadecenoyl-CoA + 0.0001 (11Z)-docosenoyl-CoA + 0.0001 (11Z)-eicosenoyl-CoA + 0.0001 (11Z,14Z)-eicosadienoyl-CoA + 0.0001 (11Z,14Z,17Z)-eicosatrienoyl-CoA + 0.0001 (13Z)-docosenoyl-CoA + 0.0001 (13Z)-eicosenoyl-CoA + 0.0001 (13Z)-octadecenoyl-CoA + 0.0001 (13Z,16Z)-docosadienoyl-CoA + 0.0001 (15Z)-tetracosenoyl-CoA + 0.0008 (4Z,7Z,10Z,13Z,16Z)-docosapentaenoyl-CoA + 0.0268 (4Z,7Z,10Z,13Z,16Z,19Z)-docosahexaenoyl-CoA + 0.0001 (5Z,8Z,11Z)-eicosatrienoyl-CoA + 0.0068 (5Z,8Z,11Z,14Z,17Z)-eicosapentaenoyl-CoA + 0.0001 (6Z,9Z)-octadecadienoyl-CoA + 0.0024 (6Z,9Z,12Z,15Z)-octadecatetraenoyl-CoA + 0.0001 (6Z,9Z,12Z,15Z,18Z)-tetracosapentaenoyl-CoA + 0.0001 (6Z,9Z,12Z,15Z,18Z,21Z)-tetracosahexaenoyl-CoA + 0.0001 (7Z)-octadecenoyl-CoA + 0.0001 (7Z)-tetradecenoyl-CoA + 0.0008 (7Z,10Z,13Z,16Z)-docosatetraenoyl-CoA + 0.0053 (7Z,10Z,13Z,16Z,19Z)-docosapentaenoyl-CoA + 0.0001 (8Z,11Z)-eicosadienoyl-CoA + 0.0001 (8Z,11Z,14Z,17Z)-eicosatetraenoyl-CoA + 0.0001 (9E)-octadecenoyl-CoA + 0.0001 (9E)-tetradecenoyl-CoA + 0.0001 (9Z,12Z,15Z,18Z)-tetracosatetraenoyl-CoA + 0.0001 (9Z,12Z,15Z,18Z,21Z)-tetracosapentaenoyl-CoA + 0.0001 10,13,16,19-docosatetraenoyl-CoA + 0.0001 10,13,16-docosatrienoyl-CoA + 0.0001 12,15,18,21-tetracosatetraenoyl-CoA + 0.0001 13,16,19-docosatrienoyl-CoA + 0.0001 5-tetradecenoyl-CoA + 0.0288 7-hexadecenoyl-CoA + 0.0001 9-eicosenoyl-CoA + 0.0001 9-heptadecenoyl-CoA + 0.0544 arachidonyl-CoA + 0.0241 cis-vaccenoyl-CoA + 0.0091 dihomo-gamma-linolenoyl-CoA + 0.0001 docosanoyl-CoA + 0.0001 eicosanoyl-CoA + 0.0048 gamma-linolenoyl-CoA + 0.0001 heneicosanoyl-CoA + 0.0001 heptadecanoyl-CoA + 0.0001 hexacosanoyl-CoA + 0.0001 hexacosenoyl-CoA + 0.0001 lauroyl-CoA + 0.0031 linolenoyl-CoA + 0.16 linoleoyl-CoA + 0.0174 myristoyl-CoA + 0.0001 nonadecanoyl-CoA + 0.2632 oleoyl-CoA + 0.0001 palmitoleoyl-CoA + 0.27 palmitoyl-CoA + 0.0001 pentadecanoyl-CoA + 0.118 stearoyl-CoA + 0.0001 tetracosanoyl-CoA + 0.0001 tricosanoyl-CoA + 0.0001 tridecanoyl-CoA → acyl-CoA-CL pool in the cytosol. HMR_0545, no gene assigned.
- 0.0001 (10Z)-heptadecenoyl-CoA + 0.0001 (11Z)-docosenoyl-CoA + 0.0001 (11Z)-eicosenoyl-CoA + 0.0001 (11Z,14Z)-eicosadienoyl-CoA + 0.0001 (11Z,14Z,17Z)-eicosatrienoyl-CoA + 0.0001 (13Z)-docosenoyl-CoA + 0.0001 (13Z)-eicosenoyl-CoA + 0.0001 (13Z)-octadecenoyl-CoA + 0.0001 (13Z,16Z)-docosadienoyl-CoA + 0.0001 (15Z)-tetracosenoyl-CoA + 0.0016 (4Z,7Z,10Z,13Z,16Z)-docosapentaenoyl-CoA + 0.0081 (4Z,7Z,10Z,13Z,16Z,19Z)-docosahexaenoyl-CoA + 0.0001 (5Z,8Z,11Z)-eicosatrienoyl-CoA + 0.0003 (5Z,8Z,11Z,14Z,17Z)-eicosapentaenoyl-CoA + 0.0001 (6Z,9Z)-octadecadienoyl-CoA + 0.0025 (6Z,9Z,12Z,15Z)-octadecatetraenoyl-CoA + 0.0001 (6Z,9Z,12Z,15Z,18Z)-tetracosapentaenoyl-CoA + 0.0001 (6Z,9Z,12Z,15Z,18Z,21Z)-tetracosahexaenoyl-CoA + 0.0001 (7Z)-octadecenoyl-CoA + 0.0001 (7Z)-tetradecenoyl-CoA + 0.0032 (7Z,10Z,13Z,16Z)-docosatetraenoyl-CoA + 0.0018 (7Z,10Z,13Z,16Z,19Z)-docosapentaenoyl-CoA + 0.0001 (8Z,11Z)-eicosadienoyl-CoA + 0.0001 (8Z,11Z,14Z,17Z)-eicosatetraenoyl-CoA + 0.0001 (9E)-octadecenoyl-CoA + 0.0001 (9E)-tetradecenoyl-CoA + 0.0001 (9Z,12Z,15Z,18Z)-tetracosatetraenoyl-CoA + 0.0001 (9Z,12Z,15Z,18Z,21Z)-tetracosapentaenoyl-CoA + 0.0001 10,13,16,19-docosatetraenoyl-CoA + 0.0001 10,13,16-docosatrienoyl-CoA + 0.0001 12,15,18,21-tetracosatetraenoyl-CoA + 0.0001 13,16,19-docosatrienoyl-CoA + 0.0001 5-tetradecenoyl-CoA + 0.0229 7-hexadecenoyl-CoA + 0.0001 9-eicosenoyl-CoA + 0.0001 9-heptadecenoyl-CoA + 0.0521 arachidonyl-CoA + 0.0217 cis-vaccenoyl-CoA + 0.0023 dihomo-gamma-linolenoyl-CoA + 0.0001 docosanoyl-CoA + 0.0001 eicosanoyl-CoA + 0.003 gamma-linolenoyl-CoA + 0.0001 heneicosanoyl-CoA + 0.0001 heptadecanoyl-CoA + 0.0001 hexacosanoyl-CoA + 0.0001 hexacosenoyl-CoA + 0.0001 lauroyl-CoA + 0.0119 linolenoyl-CoA + 0.281 linoleoyl-CoA + 0.0024 myristoyl-CoA + 0.0001 nonadecanoyl-CoA + 0.4226 oleoyl-CoA + 0.0001 palmitoleoyl-CoA + 0.12 palmitoyl-CoA + 0.0001 pentadecanoyl-CoA + 0.0384 stearoyl-CoA + 0.0001 tetracosanoyl-CoA + 0.0001 tricosanoyl-CoA + 0.0001 tridecanoyl-CoA → acyl-CoA-LD-TG2 pool in the cytosol. HMR_0546, no gene assigned.
- 0.0001 (10Z)-heptadecenoyl-CoA + 0.0001 (11Z)-docosenoyl-CoA + 0.0001 (11Z)-eicosenoyl-CoA + 0.0001 (11Z,14Z)-eicosadienoyl-CoA + 0.0001 (11Z,14Z,17Z)-eicosatrienoyl-CoA + 0.0001 (13Z)-docosenoyl-CoA + 0.0001 (13Z)-eicosenoyl-CoA + 0.0001 (13Z)-octadecenoyl-CoA + 0.0001 (13Z,16Z)-docosadienoyl-CoA + 0.0001 (15Z)-tetracosenoyl-CoA + 0.0011 (4Z,7Z,10Z,13Z,16Z)-docosapentaenoyl-CoA + 0.0221 (4Z,7Z,10Z,13Z,16Z,19Z)-docosahexaenoyl-CoA + 0.0001 (5Z,8Z,11Z)-eicosatrienoyl-CoA + 0.0035 (5Z,8Z,11Z,14Z,17Z)-eicosapentaenoyl-CoA + 0.0001 (6Z,9Z)-octadecadienoyl-CoA + 0.0026 (6Z,9Z,12Z,15Z)-octadecatetraenoyl-CoA + 0.0001 (6Z,9Z,12Z,15Z,18Z)-tetracosapentaenoyl-CoA + 0.0001 (6Z,9Z,12Z,15Z,18Z,21Z)-tetracosahexaenoyl-CoA + 0.0001 (7Z)-octadecenoyl-CoA + 0.0001 (7Z)-tetradecenoyl-CoA + 0.0022 (7Z,10Z,13Z,16Z)-docosatetraenoyl-CoA + 0.0038 (7Z,10Z,13Z,16Z,19Z)-docosapentaenoyl-CoA + 0.0001 (8Z,11Z)-eicosadienoyl-CoA + 0.0001 (8Z,11Z,14Z,17Z)-eicosatetraenoyl-CoA + 0.0001 (9E)-octadecenoyl-CoA + 0.0001 (9E)-tetradecenoyl-CoA + 0.0001 (9Z,12Z,15Z,18Z)-tetracosatetraenoyl-CoA + 0.0001 (9Z,12Z,15Z,18Z,21Z)-tetracosapentaenoyl-CoA + 0.0001 10,13,16,19-docosatetraenoyl-CoA + 0.0001 10,13,16-docosatrienoyl-CoA + 0.0001 12,15,18,21-tetracosatetraenoyl-CoA + 0.0001 13,16,19-docosatrienoyl-CoA + 0.0001 5-tetradecenoyl-CoA + 0.014 7-hexadecenoyl-CoA + 0.0001 9-eicosenoyl-CoA + 0.0001 9-heptadecenoyl-CoA + 0.0264 arachidonyl-CoA + 0.0194 cis-vaccenoyl-CoA + 0.0141 dihomo-gamma-linolenoyl-CoA + 0.0001 docosanoyl-CoA + 0.0001 eicosanoyl-CoA + 0.0081 gamma-linolenoyl-CoA + 0.0001 heneicosanoyl-CoA + 0.0001 heptadecanoyl-CoA + 0.0001 hexacosanoyl-CoA + 0.0001 hexacosenoyl-CoA + 0.0001 lauroyl-CoA + 0.0023 linolenoyl-CoA + 0.278 linoleoyl-CoA + 0.003 myristoyl-CoA + 0.0001 nonadecanoyl-CoA + 0.4519 oleoyl-CoA + 0.0001 palmitoleoyl-CoA + 0.0849 palmitoyl-CoA + 0.0001 pentadecanoyl-CoA + 0.0584 stearoyl-CoA + 0.0001 tetracosanoyl-CoA + 0.0001 tricosanoyl-CoA + 0.0001 tridecanoyl-CoA → acyl-CoA-LD-TG3 pool in the cytosol. HMR_0547, no gene assigned.
- 0.0005 (10Z)-heptadecenoyl-CoA + 0.0005 (11Z)-docosenoyl-CoA + 0.0005 (11Z)-eicosenoyl-CoA + 0.0005 (11Z,14Z)-eicosadienoyl-CoA + 0.0005 (11Z,14Z,17Z)-eicosatrienoyl-CoA + 0.0005 (13Z)-docosenoyl-CoA + 0.0005 (13Z)-eicosenoyl-CoA + 0.0005 (13Z)-octadecenoyl-CoA + 0.0005 (13Z,16Z)-docosadienoyl-CoA + 0.0005 (15Z)-tetracosenoyl-CoA + 0.0039 (4Z,7Z,10Z,13Z,16Z)-docosapentaenoyl-CoA + 0.0252 (4Z,7Z,10Z,13Z,16Z,19Z)-docosahexaenoyl-CoA + 0.0005 (5Z,8Z,11Z)-eicosatrienoyl-CoA + 0.0109 (5Z,8Z,11Z,14Z,17Z)-eicosapentaenoyl-CoA + 0.0005 (6Z,9Z)-octadecadienoyl-CoA + 0.0026 (6Z,9Z,12Z,15Z)-octadecatetraenoyl-CoA + 0.0005 (6Z,9Z,12Z,15Z,18Z)-tetracosapentaenoyl-CoA + 0.0005 (6Z,9Z,12Z,15Z,18Z,21Z)-tetracosahexaenoyl-CoA + 0.0005 (7Z)-octadecenoyl-CoA + 0.0005 (7Z)-tetradecenoyl-CoA + 0.0011 (7Z,10Z,13Z,16Z)-docosatetraenoyl-CoA + 0.0056 (7Z,10Z,13Z,16Z,19Z)-docosapentaenoyl-CoA + 0.0005 (8Z,11Z)-eicosadienoyl-CoA + 0.0178 (8Z,11Z,14Z,17Z)-eicosatetraenoyl-CoA + 0.0005 (9E)-octadecenoyl-CoA + 0.0005 (9E)-tetradecenoyl-CoA + 0.0005 (9Z,12Z,15Z,18Z)-tetracosatetraenoyl-CoA + 0.0005 (9Z,12Z,15Z,18Z,21Z)-tetracosapentaenoyl-CoA + 0.0005 10,13,16,19-docosatetraenoyl-CoA + 0.0005 10,13,16-docosatrienoyl-CoA + 0.0005 12,15,18,21-tetracosatetraenoyl-CoA + 0.0005 13,16,19-docosatrienoyl-CoA + 0.0005 5-tetradecenoyl-CoA + 0.0105 7-hexadecenoyl-CoA + 0.0005 9-eicosenoyl-CoA + 0.0005 9-heptadecenoyl-CoA + 0.0709 arachidonyl-CoA + 0.0271 cis-vaccenoyl-CoA + 0.0228 dihomo-gamma-linolenoyl-CoA + 0.0005 docosanoyl-CoA + 0.0005 eicosanoyl-CoA + 0.0036 gamma-linolenoyl-CoA + 0.0005 heneicosanoyl-CoA + 0.0005 heptadecanoyl-CoA + 0.0005 hexacosanoyl-CoA + 0.0005 hexacosenoyl-CoA + 0.0005 lauroyl-CoA + 0.0047 linolenoyl-CoA + 0.2479 linoleoyl-CoA + 0.0054 myristoyl-CoA + 0.0005 nonadecanoyl-CoA + 0.1143 oleoyl-CoA + 0.0005 palmitoleoyl-CoA + 0.2781 palmitoyl-CoA + 0.0005 pentadecanoyl-CoA + 0.1271 stearoyl-CoA + 0.0005 tetracosanoyl-CoA + 0.0005 tricosanoyl-CoA + 0.0005 tridecanoyl-CoA → acyl-CoA-LD-PC pool in the cytosol. HMR_0548, no gene assigned.
- 0.0005 (10Z)-heptadecenoyl-CoA + 0.0005 (11Z)-docosenoyl-CoA + 0.0005 (11Z)-eicosenoyl-CoA + 0.0005 (11Z,14Z)-eicosadienoyl-CoA + 0.0005 (11Z,14Z,17Z)-eicosatrienoyl-CoA + 0.0005 (13Z)-docosenoyl-CoA + 0.0005 (13Z)-eicosenoyl-CoA + 0.0005 (13Z)-octadecenoyl-CoA + 0.0005 (13Z,16Z)-docosadienoyl-CoA + 0.0005 (15Z)-tetracosenoyl-CoA + 0.0052 (4Z,7Z,10Z,13Z,16Z)-docosapentaenoyl-CoA + 0.0459 (4Z,7Z,10Z,13Z,16Z,19Z)-docosahexaenoyl-CoA + 0.0005 (5Z,8Z,11Z)-eicosatrienoyl-CoA + 0.0221 (5Z,8Z,11Z,14Z,17Z)-eicosapentaenoyl-CoA + 0.0005 (6Z,9Z)-octadecadienoyl-CoA + 0.0025 (6Z,9Z,12Z,15Z)-octadecatetraenoyl-CoA + 0.0005 (6Z,9Z,12Z,15Z,18Z)-tetracosapentaenoyl-CoA + 0.0005 (6Z,9Z,12Z,15Z,18Z,21Z)-tetracosahexaenoyl-CoA + 0.0005 (7Z)-octadecenoyl-CoA + 0.0005 (7Z)-tetradecenoyl-CoA + 0.0007 (7Z,10Z,13Z,16Z)-docosatetraenoyl-CoA + 0.0067 (7Z,10Z,13Z,16Z,19Z)-docosapentaenoyl-CoA + 0.0005 (8Z,11Z)-eicosadienoyl-CoA + 0.0163 (8Z,11Z,14Z,17Z)-eicosatetraenoyl-CoA + 0.0005 (9E)-octadecenoyl-CoA + 0.0005 (9E)-tetradecenoyl-CoA + 0.0005 (9Z,12Z,15Z,18Z)-tetracosatetraenoyl-CoA + 0.0005 (9Z,12Z,15Z,18Z,21Z)-tetracosapentaenoyl-CoA + 0.0005 10,13,16,19-docosatetraenoyl-CoA + 0.0005 10,13,16-docosatrienoyl-CoA + 0.0005 12,15,18,21-tetracosatetraenoyl-CoA + 0.0005 13,16,19-docosatrienoyl-CoA + 0.0005 5-tetradecenoyl-CoA + 0.0327 7-hexadecenoyl-CoA + 0.0005 9-eicosenoyl-CoA + 0.0005 9-heptadecenoyl-CoA + 0.2125 arachidonyl-CoA + 0.0285 cis-vaccenoyl-CoA + 0.0411 dihomo-gamma-linolenoyl-CoA + 0.0005 docosanoyl-CoA + 0.0005 eicosanoyl-CoA + 0.0011 gamma-linolenoyl-CoA + 0.0005 heneicosanoyl-CoA + 0.0005 heptadecanoyl-CoA + 0.0005 hexacosanoyl-CoA + 0.0005 hexacosenoyl-CoA + 0.0005 lauroyl-CoA + 0.0166 linolenoyl-CoA + 0.1312 linoleoyl-CoA + 0.0319 myristoyl-CoA + 0.0005 nonadecanoyl-CoA + 0.0619 oleoyl-CoA + 0.0005 palmitoleoyl-CoA + 0.1243 palmitoyl-CoA + 0.0005 pentadecanoyl-CoA + 0.1983 stearoyl-CoA + 0.0005 tetracosanoyl-CoA + 0.0005 tricosanoyl-CoA + 0.0005 tridecanoyl-CoA → acyl-CoA-LD-PE pool in the cytosol. HMR_0549, no gene assigned.
- 0.0005 (10Z)-heptadecenoyl-CoA + 0.0005 (11Z)-docosenoyl-CoA + 0.0005 (11Z)-eicosenoyl-CoA + 0.0005 (11Z,14Z)-eicosadienoyl-CoA + 0.0005 (11Z,14Z,17Z)-eicosatrienoyl-CoA + 0.0005 (13Z)-docosenoyl-CoA + 0.0005 (13Z)-eicosenoyl-CoA + 0.0005 (13Z)-octadecenoyl-CoA + 0.0005 (13Z,16Z)-docosadienoyl-CoA + 0.0005 (15Z)-tetracosenoyl-CoA + 0.0055 (4Z,7Z,10Z,13Z,16Z)-docosapentaenoyl-CoA + 0.0931 (4Z,7Z,10Z,13Z,16Z,19Z)-docosahexaenoyl-CoA + 0.0005 (5Z,8Z,11Z)-eicosatrienoyl-CoA + 0.0286 (5Z,8Z,11Z,14Z,17Z)-eicosapentaenoyl-CoA + 0.0005 (6Z,9Z)-octadecadienoyl-CoA + 0.0025 (6Z,9Z,12Z,15Z)-octadecatetraenoyl-CoA + 0.0005 (6Z,9Z,12Z,15Z,18Z)-tetracosapentaenoyl-CoA + 0.0005 (6Z,9Z,12Z,15Z,18Z,21Z)-tetracosahexaenoyl-CoA + 0.0005 (7Z)-octadecenoyl-CoA + 0.0005 (7Z)-tetradecenoyl-CoA + 0.0043 (7Z,10Z,13Z,16Z)-docosatetraenoyl-CoA + 0.0329 (7Z,10Z,13Z,16Z,19Z)-docosapentaenoyl-CoA + 0.0005 (8Z,11Z)-eicosadienoyl-CoA + 0.0174 (8Z,11Z,14Z,17Z)-eicosatetraenoyl-CoA + 0.0005 (9E)-octadecenoyl-CoA + 0.0005 (9E)-tetradecenoyl-CoA + 0.0005 (9Z,12Z,15Z,18Z)-tetracosatetraenoyl-CoA + 0.0005 (9Z,12Z,15Z,18Z,21Z)-tetracosapentaenoyl-CoA + 0.0005 10,13,16,19-docosatetraenoyl-CoA + 0.0005 10,13,16-docosatrienoyl-CoA + 0.0005 12,15,18,21-tetracosatetraenoyl-CoA + 0.0005 13,16,19-docosatrienoyl-CoA + 0.0005 5-tetradecenoyl-CoA + 0.0058 7-hexadecenoyl-CoA + 0.0005 9-eicosenoyl-CoA + 0.0005 9-heptadecenoyl-CoA + 0.2005 arachidonyl-CoA + 0.0131 cis-vaccenoyl-CoA + 0.0089 dihomo-gamma-linolenoyl-CoA + 0.0005 docosanoyl-CoA + 0.0005 eicosanoyl-CoA + 0.0011 gamma-linolenoyl-CoA + 0.0005 heneicosanoyl-CoA + 0.0005 heptadecanoyl-CoA + 0.0005 hexacosanoyl-CoA + 0.0005 hexacosenoyl-CoA + 0.0005 lauroyl-CoA + 0.0035 linolenoyl-CoA + 0.0177 linoleoyl-CoA + 0.0055 myristoyl-CoA + 0.0005 nonadecanoyl-CoA + 0.0323 oleoyl-CoA + 0.0005 palmitoleoyl-CoA + 0.0337 palmitoyl-CoA + 0.0005 pentadecanoyl-CoA + 0.4731 stearoyl-CoA + 0.0005 tetracosanoyl-CoA + 0.0005 tricosanoyl-CoA + 0.0005 tridecanoyl-CoA → acyl-CoA-LD-PS pool in the cytosol. HMR_0550, no gene assigned.
- 0.0005 (10Z)-heptadecenoyl-CoA + 0.0005 (11Z)-docosenoyl-CoA + 0.0005 (11Z)-eicosenoyl-CoA + 0.0005 (11Z,14Z)-eicosadienoyl-CoA + 0.0005 (11Z,14Z,17Z)-eicosatrienoyl-CoA + 0.0005 (13Z)-docosenoyl-CoA + 0.0005 (13Z)-eicosenoyl-CoA + 0.0005 (13Z)-octadecenoyl-CoA + 0.0005 (13Z,16Z)-docosadienoyl-CoA + 0.0005 (15Z)-tetracosenoyl-CoA + 0.0124 (4Z,7Z,10Z,13Z,16Z)-docosapentaenoyl-CoA + 0.0269 (4Z,7Z,10Z,13Z,16Z,19Z)-docosahexaenoyl-CoA + 0.0005 (5Z,8Z,11Z)-eicosatrienoyl-CoA + 0.0043 (5Z,8Z,11Z,14Z,17Z)-eicosapentaenoyl-CoA + 0.0005 (6Z,9Z)-octadecadienoyl-CoA + 0.0027 (6Z,9Z,12Z,15Z)-octadecatetraenoyl-CoA + 0.0005 (6Z,9Z,12Z,15Z,18Z)-tetracosapentaenoyl-CoA + 0.0005 (6Z,9Z,12Z,15Z,18Z,21Z)-tetracosahexaenoyl-CoA + 0.0005 (7Z)-octadecenoyl-CoA + 0.0005 (7Z)-tetradecenoyl-CoA + 0.0031 (7Z,10Z,13Z,16Z)-docosatetraenoyl-CoA + 0.0101 (7Z,10Z,13Z,16Z,19Z)-docosapentaenoyl-CoA + 0.0005 (8Z,11Z)-eicosadienoyl-CoA + 0.0179 (8Z,11Z,14Z,17Z)-eicosatetraenoyl-CoA + 0.0005 (9E)-octadecenoyl-CoA + 0.0005 (9E)-tetradecenoyl-CoA + 0.0005 (9Z,12Z,15Z,18Z)-tetracosatetraenoyl-CoA + 0.0005 (9Z,12Z,15Z,18Z,21Z)-tetracosapentaenoyl-CoA + 0.0005 10,13,16,19-docosatetraenoyl-CoA + 0.0005 10,13,16-docosatrienoyl-CoA + 0.0005 12,15,18,21-tetracosatetraenoyl-CoA + 0.0005 13,16,19-docosatrienoyl-CoA + 0.0005 5-tetradecenoyl-CoA + 0.0053 7-hexadecenoyl-CoA + 0.0005 9-eicosenoyl-CoA + 0.0005 9-heptadecenoyl-CoA + 0.2118 arachidonyl-CoA + 0.0266 cis-vaccenoyl-CoA + 0.0228 dihomo-gamma-linolenoyl-CoA + 0.0005 docosanoyl-CoA + 0.0005 eicosanoyl-CoA + 0.0012 gamma-linolenoyl-CoA + 0.0005 heneicosanoyl-CoA + 0.0005 heptadecanoyl-CoA + 0.0005 hexacosanoyl-CoA + 0.0005 hexacosenoyl-CoA + 0.0005 lauroyl-CoA + 0.0019 linolenoyl-CoA + 0.0678 linoleoyl-CoA + 0.0056 myristoyl-CoA + 0.0005 nonadecanoyl-CoA + 0.136 oleoyl-CoA + 0.0005 palmitoleoyl-CoA + 0.0678 palmitoyl-CoA + 0.0005 pentadecanoyl-CoA + 0.3553 stearoyl-CoA + 0.0005 tetracosanoyl-CoA + 0.0005 tricosanoyl-CoA + 0.0005 tridecanoyl-CoA → acyl-CoA-LD-PI pool in the cytosol. HMR_0551, no gene assigned.
- 0.002 (10Z)-heptadecenoyl-CoA + 0.002 (11Z)-docosenoyl-CoA + 0.002 (11Z)-eicosenoyl-CoA + 0.002 (11Z,14Z)-eicosadienoyl-CoA + 0.002 (11Z,14Z,17Z)-eicosatrienoyl-CoA + 0.002 (13Z)-docosenoyl-CoA + 0.002 (13Z)-eicosenoyl-CoA + 0.002 (13Z)-octadecenoyl-CoA + 0.002 (13Z,16Z)-docosadienoyl-CoA + 0.002 (15Z)-tetracosenoyl-CoA + 0.002 (4Z,7Z,10Z,13Z,16Z)-docosapentaenoyl-CoA + 0.003 (4Z,7Z,10Z,13Z,16Z,19Z)-docosahexaenoyl-CoA + 0.002 (5Z,8Z,11Z)-eicosatrienoyl-CoA + 0.0068 (5Z,8Z,11Z,14Z,17Z)-eicosapentaenoyl-CoA + 0.002 (6Z,9Z)-octadecadienoyl-CoA + 0.002 (6Z,9Z,12Z,15Z)-octadecatetraenoyl-CoA + 0.002 (6Z,9Z,12Z,15Z,18Z)-tetracosapentaenoyl-CoA + 0.002 (6Z,9Z,12Z,15Z,18Z,21Z)-tetracosahexaenoyl-CoA + 0.002 (7Z)-octadecenoyl-CoA + 0.002 (7Z)-tetradecenoyl-CoA + 0.002 (7Z,10Z,13Z,16Z)-docosatetraenoyl-CoA + 0.002 (7Z,10Z,13Z,16Z,19Z)-docosapentaenoyl-CoA + 0.002 (8Z,11Z)-eicosadienoyl-CoA + 0.002 (8Z,11Z,14Z,17Z)-eicosatetraenoyl-CoA + 0.002 (9E)-octadecenoyl-CoA + 0.002 (9E)-tetradecenoyl-CoA + 0.002 (9Z,12Z,15Z,18Z)-tetracosatetraenoyl-CoA + 0.002 (9Z,12Z,15Z,18Z,21Z)-tetracosapentaenoyl-CoA + 0.002 10,13,16,19-docosatetraenoyl-CoA + 0.002 10,13,16-docosatrienoyl-CoA + 0.002 12,15,18,21-tetracosatetraenoyl-CoA + 0.002 13,16,19-docosatrienoyl-CoA + 0.002 5-tetradecenoyl-CoA + 0.0358 7-hexadecenoyl-CoA + 0.002 9-eicosenoyl-CoA + 0.002 9-heptadecenoyl-CoA + 0.0136 arachidonyl-CoA + 0.0453 cis-vaccenoyl-CoA + 0.002 dihomo-gamma-linolenoyl-CoA + 0.002 docosanoyl-CoA + 0.002 eicosanoyl-CoA + 0.002 gamma-linolenoyl-CoA + 0.002 heneicosanoyl-CoA + 0.002 heptadecanoyl-CoA + 0.002 hexacosanoyl-CoA + 0.002 hexacosenoyl-CoA + 0.002 lauroyl-CoA + 0.0075 linolenoyl-CoA + 0.025 linoleoyl-CoA + 0.011 myristoyl-CoA + 0.002 nonadecanoyl-CoA + 0.061 oleoyl-CoA + 0.002 palmitoleoyl-CoA + 0.557 palmitoyl-CoA + 0.002 pentadecanoyl-CoA + 0.138 stearoyl-CoA + 0.002 tetracosanoyl-CoA + 0.002 tricosanoyl-CoA + 0.002 tridecanoyl-CoA → acyl-CoA-LD-SM pool in the cytosol. HMR_0552, no gene assigned.
- 0.0001 (10Z)-heptadecenoyl-CoA + 0.0001 (11Z)-docosenoyl-CoA + 0.0001 (11Z)-eicosenoyl-CoA + 0.0001 (11Z,14Z)-eicosadienoyl-CoA + 0.0001 (11Z,14Z,17Z)-eicosatrienoyl-CoA + 0.0001 (13Z)-docosenoyl-CoA + 0.0001 (13Z)-eicosenoyl-CoA + 0.0001 (13Z)-octadecenoyl-CoA + 0.0001 (13Z,16Z)-docosadienoyl-CoA + 0.0001 (15Z)-tetracosenoyl-CoA + 0.0016 (4Z,7Z,10Z,13Z,16Z)-docosapentaenoyl-CoA + 0.0081 (4Z,7Z,10Z,13Z,16Z,19Z)-docosahexaenoyl-CoA + 0.0001 (5Z,8Z,11Z)-eicosatrienoyl-CoA + 0.0003 (5Z,8Z,11Z,14Z,17Z)-eicosapentaenoyl-CoA + 0.0001 (6Z,9Z)-octadecadienoyl-CoA + 0.0025 (6Z,9Z,12Z,15Z)-octadecatetraenoyl-CoA + 0.0001 (6Z,9Z,12Z,15Z,18Z)-tetracosapentaenoyl-CoA + 0.0001 (6Z,9Z,12Z,15Z,18Z,21Z)-tetracosahexaenoyl-CoA + 0.0001 (7Z)-octadecenoyl-CoA + 0.0001 (7Z)-tetradecenoyl-CoA + 0.0032 (7Z,10Z,13Z,16Z)-docosatetraenoyl-CoA + 0.0018 (7Z,10Z,13Z,16Z,19Z)-docosapentaenoyl-CoA + 0.0001 (8Z,11Z)-eicosadienoyl-CoA + 0.0001 (8Z,11Z,14Z,17Z)-eicosatetraenoyl-CoA + 0.0001 (9E)-octadecenoyl-CoA + 0.0001 (9E)-tetradecenoyl-CoA + 0.0001 (9Z,12Z,15Z,18Z)-tetracosatetraenoyl-CoA + 0.0001 (9Z,12Z,15Z,18Z,21Z)-tetracosapentaenoyl-CoA + 0.0001 10,13,16,19-docosatetraenoyl-CoA + 0.0001 10,13,16-docosatrienoyl-CoA + 0.0001 12,15,18,21-tetracosatetraenoyl-CoA + 0.0001 13,16,19-docosatrienoyl-CoA + 0.0001 5-tetradecenoyl-CoA + 0.0229 7-hexadecenoyl-CoA + 0.0001 9-eicosenoyl-CoA + 0.0001 9-heptadecenoyl-CoA + 0.0521 arachidonyl-CoA + 0.0217 cis-vaccenoyl-CoA + 0.0023 dihomo-gamma-linolenoyl-CoA + 0.0001 docosanoyl-CoA + 0.0001 eicosanoyl-CoA + 0.003 gamma-linolenoyl-CoA + 0.0001 heneicosanoyl-CoA + 0.0001 heptadecanoyl-CoA + 0.0001 hexacosanoyl-CoA + 0.0001 hexacosenoyl-CoA + 0.0001 lauroyl-CoA + 0.0119 linolenoyl-CoA + 0.281 linoleoyl-CoA + 0.0024 myristoyl-CoA + 0.0001 nonadecanoyl-CoA + 0.4226 oleoyl-CoA + 0.0001 palmitoleoyl-CoA + 0.12 palmitoyl-CoA + 0.0001 pentadecanoyl-CoA + 0.0384 stearoyl-CoA + 0.0001 tetracosanoyl-CoA + 0.0001 tricosanoyl-CoA + 0.0001 tridecanoyl-CoA → acyl-CoA-bile-PC pool in the cytosol. HMR_0553, no gene assigned.
- 0.0001 1-acylglycerol-3P-10,13,16,19-doco + 0.0001 1-acylglycerol-3P-10,13,16-docosa + 0.0001 1-acylglycerol-3P-10-heptade + 0.0001 1-acylglycerol-3P-11,14,17-eico + 0.0001 1-acylglycerol-3P-11,14-eicosa + 0.0001 1-acylglycerol-3P-11-docose + 0.0001 1-acylglycerol-3P-11-eico + 0.0001 1-acylglycerol-3P-12,15,18,21-tetra + 0.0001 1-acylglycerol-3P-13,16,19-doco + 0.0001 1-acylglycerol-3P-13,16-docosa + 0.0001 1-acylglycerol-3P-13-docose + 0.0001 1-acylglycerol-3P-13-eicose + 0.0001 1-acylglycerol-3P-13-octade + 0.0001 1-acylglycerol-3P-15-tetra + 0.0005 1-acylglycerol-3P-4,7,10,13,16,19-doco + 0.0001 1-acylglycerol-3P-4,7,10,13,16-docosa + 0.0013 1-acylglycerol-3P-5,8,11,14,17-eico + 0.0001 1-acylglycerol-3P-5,8,11-eico + 0.0001 1-acylglycerol-3P-5-tetrade + 0.0001 1-acylglycerol-3P-6,9,12,15,18,21-tetra + 0.0001 1-acylglycerol-3P-6,9,12,15,18-tetraco + 0.0028 1-acylglycerol-3P-6,9,12,15-octa + 0.0001 1-acylglycerol-3P-6,9-octa + 0.0017 1-acylglycerol-3P-7,10,13,16,19-docosa + 0.0001 1-acylglycerol-3P-7,10,13,16-docosa + 0.0286 1-acylglycerol-3P-7-hexade + 0.0001 1-acylglycerol-3P-7-octade + 0.0001 1-acylglycerol-3P-7-tetrade + 0.0001 1-acylglycerol-3P-8,11,14,17-eico + 0.0001 1-acylglycerol-3P-8,11-eico + 0.0001 1-acylglycerol-3P-9,12,15,18,21-tetra + 0.0001 1-acylglycerol-3P-9,12,15,18-tetraco + 0.0001 1-acylglycerol-3P-9-eicose + 0.0001 1-acylglycerol-3P-9-heptade + 0.0001 1-acylglycerol-3P-9-octade + 0.0001 1-acylglycerol-3P-9-tetrade + 0.0024 1-acylglycerol-3P-arach + 0.0208 1-acylglycerol-3P-cis-vac + 0.0013 1-acylglycerol-3P-dihomo-gamma + 0.0001 1-acylglycerol-3P-docosa + 0.0001 1-acylglycerol-3P-eico + 0.0048 1-acylglycerol-3P-gamma-lin + 0.0001 1-acylglycerol-3P-heneico + 0.0001 1-acylglycerol-3P-heptade + 0.0001 1-acylglycerol-3P-hexacosa + 0.0001 1-acylglycerol-3P-hexecose + 0.0001 1-acylglycerol-3P-laur + 0.0741 1-acylglycerol-3P-lin + 0.0037 1-acylglycerol-3P-linolen + 0.0096 1-acylglycerol-3P-myrist + 0.0001 1-acylglycerol-3P-nanode + 0.122 1-acylglycerol-3P-ol + 0.64 1-acylglycerol-3P-palm + 0.0001 1-acylglycerol-3P-palmn + 0.0001 1-acylglycerol-3P-pentade + 0.082 1-acylglycerol-3P-stea + 0.0001 1-acylglycerol-3P-tetraco + 0.0001 1-acylglycerol-3P-trico + 0.0001 1-acylglycerol-3P-tridec → 1-acylglycerol-3P-LD-TG1 pool in the cytosol. HMR_0555, no gene assigned.
- 0.0005 1-acylglycerol-3P-10,13,16,19-doco + 0.0005 1-acylglycerol-3P-10,13,16-docosa + 0.0005 1-acylglycerol-3P-10-heptade + 0.0005 1-acylglycerol-3P-11,14,17-eico + 0.0005 1-acylglycerol-3P-11,14-eicosa + 0.0005 1-acylglycerol-3P-11-docose + 0.0005 1-acylglycerol-3P-11-eico + 0.0005 1-acylglycerol-3P-12,15,18,21-tetra + 0.0005 1-acylglycerol-3P-13,16,19-doco + 0.0005 1-acylglycerol-3P-13,16-docosa + 0.0005 1-acylglycerol-3P-13-docose + 0.0005 1-acylglycerol-3P-13-eicose + 0.0005 1-acylglycerol-3P-13-octade + 0.0005 1-acylglycerol-3P-15-tetra + 0.0252 1-acylglycerol-3P-4,7,10,13,16,19-doco + 0.0039 1-acylglycerol-3P-4,7,10,13,16-docosa + 0.0109 1-acylglycerol-3P-5,8,11,14,17-eico + 0.0005 1-acylglycerol-3P-5,8,11-eico + 0.0005 1-acylglycerol-3P-5-tetrade + 0.0005 1-acylglycerol-3P-6,9,12,15,18,21-tetra + 0.0005 1-acylglycerol-3P-6,9,12,15,18-tetraco + 0.0026 1-acylglycerol-3P-6,9,12,15-octa + 0.0005 1-acylglycerol-3P-6,9-octa + 0.0056 1-acylglycerol-3P-7,10,13,16,19-docosa + 0.0011 1-acylglycerol-3P-7,10,13,16-docosa + 0.0105 1-acylglycerol-3P-7-hexade + 0.0005 1-acylglycerol-3P-7-octade + 0.0005 1-acylglycerol-3P-7-tetrade + 0.0178 1-acylglycerol-3P-8,11,14,17-eico + 0.0005 1-acylglycerol-3P-8,11-eico + 0.0005 1-acylglycerol-3P-9,12,15,18,21-tetra + 0.0005 1-acylglycerol-3P-9,12,15,18-tetraco + 0.0005 1-acylglycerol-3P-9-eicose + 0.0005 1-acylglycerol-3P-9-heptade + 0.0005 1-acylglycerol-3P-9-octade + 0.0005 1-acylglycerol-3P-9-tetrade + 0.0709 1-acylglycerol-3P-arach + 0.0271 1-acylglycerol-3P-cis-vac + 0.0228 1-acylglycerol-3P-dihomo-gamma + 0.0005 1-acylglycerol-3P-docosa + 0.0005 1-acylglycerol-3P-eico + 0.0036 1-acylglycerol-3P-gamma-lin + 0.0005 1-acylglycerol-3P-heneico + 0.0005 1-acylglycerol-3P-heptade + 0.0005 1-acylglycerol-3P-hexacosa + 0.0005 1-acylglycerol-3P-hexecose + 0.0005 1-acylglycerol-3P-laur + 0.2479 1-acylglycerol-3P-lin + 0.0047 1-acylglycerol-3P-linolen + 0.0054 1-acylglycerol-3P-myrist + 0.0005 1-acylglycerol-3P-nanode + 0.1143 1-acylglycerol-3P-ol + 0.2781 1-acylglycerol-3P-palm + 0.0005 1-acylglycerol-3P-palmn + 0.0005 1-acylglycerol-3P-pentade + 0.1271 1-acylglycerol-3P-stea + 0.0005 1-acylglycerol-3P-tetraco + 0.0005 1-acylglycerol-3P-trico + 0.0005 1-acylglycerol-3P-tridec → 1-acylglycerol-3P-LD-PC pool in the cytosol. HMR_0556, no gene assigned.
- 0.0005 1-acylglycerol-3P-10,13,16,19-doco + 0.0005 1-acylglycerol-3P-10,13,16-docosa + 0.0005 1-acylglycerol-3P-10-heptade + 0.0005 1-acylglycerol-3P-11,14,17-eico + 0.0005 1-acylglycerol-3P-11,14-eicosa + 0.0005 1-acylglycerol-3P-11-docose + 0.0005 1-acylglycerol-3P-11-eico + 0.0005 1-acylglycerol-3P-12,15,18,21-tetra + 0.0005 1-acylglycerol-3P-13,16,19-doco + 0.0005 1-acylglycerol-3P-13,16-docosa + 0.0005 1-acylglycerol-3P-13-docose + 0.0005 1-acylglycerol-3P-13-eicose + 0.0005 1-acylglycerol-3P-13-octade + 0.0005 1-acylglycerol-3P-15-tetra + 0.0459 1-acylglycerol-3P-4,7,10,13,16,19-doco + 0.0052 1-acylglycerol-3P-4,7,10,13,16-docosa + 0.0221 1-acylglycerol-3P-5,8,11,14,17-eico + 0.0005 1-acylglycerol-3P-5,8,11-eico + 0.0005 1-acylglycerol-3P-5-tetrade + 0.0005 1-acylglycerol-3P-6,9,12,15,18,21-tetra + 0.0005 1-acylglycerol-3P-6,9,12,15,18-tetraco + 0.0025 1-acylglycerol-3P-6,9,12,15-octa + 0.0005 1-acylglycerol-3P-6,9-octa + 0.0067 1-acylglycerol-3P-7,10,13,16,19-docosa + 0.0007 1-acylglycerol-3P-7,10,13,16-docosa + 0.0327 1-acylglycerol-3P-7-hexade + 0.0005 1-acylglycerol-3P-7-octade + 0.0005 1-acylglycerol-3P-7-tetrade + 0.0163 1-acylglycerol-3P-8,11,14,17-eico + 0.0005 1-acylglycerol-3P-8,11-eico + 0.0005 1-acylglycerol-3P-9,12,15,18,21-tetra + 0.0005 1-acylglycerol-3P-9,12,15,18-tetraco + 0.0005 1-acylglycerol-3P-9-eicose + 0.0005 1-acylglycerol-3P-9-heptade + 0.0005 1-acylglycerol-3P-9-octade + 0.0005 1-acylglycerol-3P-9-tetrade + 0.2125 1-acylglycerol-3P-arach + 0.0285 1-acylglycerol-3P-cis-vac + 0.0411 1-acylglycerol-3P-dihomo-gamma + 0.0005 1-acylglycerol-3P-docosa + 0.0005 1-acylglycerol-3P-eico + 0.0011 1-acylglycerol-3P-gamma-lin + 0.0005 1-acylglycerol-3P-heneico + 0.0005 1-acylglycerol-3P-heptade + 0.0005 1-acylglycerol-3P-hexacosa + 0.0005 1-acylglycerol-3P-hexecose + 0.0005 1-acylglycerol-3P-laur + 0.1312 1-acylglycerol-3P-lin + 0.0166 1-acylglycerol-3P-linolen + 0.0319 1-acylglycerol-3P-myrist + 0.0005 1-acylglycerol-3P-nanode + 0.0619 1-acylglycerol-3P-ol + 0.1243 1-acylglycerol-3P-palm + 0.0005 1-acylglycerol-3P-palmn + 0.0005 1-acylglycerol-3P-pentade + 0.1983 1-acylglycerol-3P-stea + 0.0005 1-acylglycerol-3P-tetraco + 0.0005 1-acylglycerol-3P-trico + 0.0005 1-acylglycerol-3P-tridec → 1-acylglycerol-3P-LD-PE pool in the cytosol. HMR_0557, no gene assigned.
- 0.0005 1-acylglycerol-3P-10,13,16,19-doco + 0.0005 1-acylglycerol-3P-10,13,16-docosa + 0.0005 1-acylglycerol-3P-10-heptade + 0.0005 1-acylglycerol-3P-11,14,17-eico + 0.0005 1-acylglycerol-3P-11,14-eicosa + 0.0005 1-acylglycerol-3P-11-docose + 0.0005 1-acylglycerol-3P-11-eico + 0.0005 1-acylglycerol-3P-12,15,18,21-tetra + 0.0005 1-acylglycerol-3P-13,16,19-doco + 0.0005 1-acylglycerol-3P-13,16-docosa + 0.0005 1-acylglycerol-3P-13-docose + 0.0005 1-acylglycerol-3P-13-eicose + 0.0005 1-acylglycerol-3P-13-octade + 0.0005 1-acylglycerol-3P-15-tetra + 0.0931 1-acylglycerol-3P-4,7,10,13,16,19-doco + 0.0055 1-acylglycerol-3P-4,7,10,13,16-docosa + 0.0286 1-acylglycerol-3P-5,8,11,14,17-eico + 0.0005 1-acylglycerol-3P-5,8,11-eico + 0.0005 1-acylglycerol-3P-5-tetrade + 0.0005 1-acylglycerol-3P-6,9,12,15,18,21-tetra + 0.0005 1-acylglycerol-3P-6,9,12,15,18-tetraco + 0.0025 1-acylglycerol-3P-6,9,12,15-octa + 0.0005 1-acylglycerol-3P-6,9-octa + 0.0329 1-acylglycerol-3P-7,10,13,16,19-docosa + 0.0043 1-acylglycerol-3P-7,10,13,16-docosa + 0.0058 1-acylglycerol-3P-7-hexade + 0.0005 1-acylglycerol-3P-7-octade + 0.0005 1-acylglycerol-3P-7-tetrade + 0.0174 1-acylglycerol-3P-8,11,14,17-eico + 0.0005 1-acylglycerol-3P-8,11-eico + 0.0005 1-acylglycerol-3P-9,12,15,18,21-tetra + 0.0005 1-acylglycerol-3P-9,12,15,18-tetraco + 0.0005 1-acylglycerol-3P-9-eicose + 0.0005 1-acylglycerol-3P-9-heptade + 0.0005 1-acylglycerol-3P-9-octade + 0.0005 1-acylglycerol-3P-9-tetrade + 0.2005 1-acylglycerol-3P-arach + 0.0131 1-acylglycerol-3P-cis-vac + 0.0089 1-acylglycerol-3P-dihomo-gamma + 0.0005 1-acylglycerol-3P-docosa + 0.0005 1-acylglycerol-3P-eico + 0.0011 1-acylglycerol-3P-gamma-lin + 0.0005 1-acylglycerol-3P-heneico + 0.0005 1-acylglycerol-3P-heptade + 0.0005 1-acylglycerol-3P-hexacosa + 0.0005 1-acylglycerol-3P-hexecose + 0.0005 1-acylglycerol-3P-laur + 0.0177 1-acylglycerol-3P-lin + 0.0035 1-acylglycerol-3P-linolen + 0.0055 1-acylglycerol-3P-myrist + 0.0005 1-acylglycerol-3P-nanode + 0.0323 1-acylglycerol-3P-ol + 0.0337 1-acylglycerol-3P-palm + 0.0005 1-acylglycerol-3P-palmn + 0.0005 1-acylglycerol-3P-pentade + 0.4731 1-acylglycerol-3P-stea + 0.0005 1-acylglycerol-3P-tetraco + 0.0005 1-acylglycerol-3P-trico + 0.0005 1-acylglycerol-3P-tridec → 1-acylglycerol-3P-LD-PS pool in the cytosol. HMR_0558, no gene assigned.